One subsystem of AGORA2 Escherichia coli OK1180, a genome-scale metabolic model of Escherichia coli OK1180, version 2.01: 191 reactions and 30 genes (part 1 of 2).

1. 14-methyl-hexa-decanoyl-ACP[acyl-carrier-protein] transferase, EC 2.3.1.180
   14-methyl-hexa-decanoyl-ACP + Coenzyme A <=> acyl carrier protein + fa12coa,Anteiso-C17:0 CoA Anteisoheptadecanoyl-CoA  (cytosol)
   Genes: ECOK1180_RS02110

2. 2-methylbutanoyl-CoA[acyl-carrier-protein] transferase, EC 2.3.1.180
   2-methylbutanoyl-CoA(4-) + acyl carrier protein <=> 2-methylbutanoyl-ACP,2-methylbutyryl-ACP + Coenzyme A  (cytosol)
   Genes: ECOK1180_RS02110

3. 12-methyl-tetra-decanoyl-ACP[acyl-carrier-protein] transferase, EC 2.3.1.180
   12-methyl-tetra-decanoyl-ACP + Coenzyme A <=> acyl carrier protein + fa4coa,Anteiso-C15:0 CoA Anteisopentadecanoyl-CoA  (cytosol)
   Genes: ECOK1180_RS02110

4. 2-methylpropionyl-CoA[acyl-carrier-protein] transferase, EC 2.3.1.180
   acyl carrier protein + isobutyryl-CoA(4-) <=> 2-methylpropionyl-ACP,isobutyryl-ACP + Coenzyme A  (cytosol)
   Genes: ECOK1180_RS02110

5. 14-methyl-pentadecanoyl-ACP[acyl-carrier-protein] transferase, EC 2.3.1.180
   14-methyl-pentadecanoyl-ACP + Coenzyme A <=> acyl carrier protein + fa6coa,Iso-C16:0 CoA Isohexadecanoyl-CoA  (cytosol)
   Genes: ECOK1180_RS02110

6. 15-methyl-hexa-decanoyl-ACP[acyl-carrier-protein] transferase, EC 2.3.1.180
   15-methyl-hexa-decanoyl-ACP + Coenzyme A <=> acyl carrier protein + fa11coa, Iso-C17:0 CoA Isoheptadecanoyl-CoA  (cytosol)
   Genes: ECOK1180_RS02110

7. 13-methyl-tetra-decanoyl-ACP[acyl-carrier-protein] transferase, EC 2.3.1.180
   13-methyl-tetra-decanoyl-ACP + Coenzyme A <=> acyl carrier protein + fa3coa,Iso-C15:0 CoA Isopentadecanoyl-CoA  (cytosol)
   Genes: ECOK1180_RS02110

8. 12-methyl-tridecanoyl-ACP[acyl-carrier-protein] transferase, EC 2.3.1.180
   12-methyl-tridecanoyl-ACP + Coenzyme A <=> acyl carrier protein + fa1coa,Iso-C14:0 CoA Isotetradecanoyl-CoA  (cytosol)
   Genes: ECOK1180_RS02110

9. 3-methylbutanoyl-CoA[acyl-carrier-protein] transferase, EC 2.3.1.180
   acyl carrier protein + Isovaleryl-CoA <=> 3-methylbutanoyl-ACP,isovaleryl-ACP + Coenzyme A  (cytosol)
   Genes: ECOK1180_RS02110

10. hexadecanoyl-ACP[acyl-carrier-protein] transferase, EC 2.3.1.180
   Coenzyme A + Palmitoyl-ACP (n-C16:0ACP) <=> acyl carrier protein + Palmitoyl-CoA (n-C16:0CoA)  (cytosol)
   Genes: ECOK1180_RS02110

11. stearyl-ACP[acyl-carrier-protein] transferase, EC 2.3.1.180
   Coenzyme A + Octadecanoyl-ACP (n-C18:0ACP) <=> acyl carrier protein + Stearoyl-CoA (n-C18:0CoA)  (cytosol)
   Genes: ECOK1180_RS02110

12. tetradecanoyl-ACP[acyl-carrier-protein] transferase, EC 2.3.1.180
   Coenzyme A + Myristoyl-ACP (n-C14:0ACP) <=> acyl carrier protein + Tetradecanoyl-CoA (n-C14:0CoA)  (cytosol)
   Genes: ECOK1180_RS02110

13. myristoyl-1-acylglycerol-3-phosphate O-acyltransferase, EC 2.3.1.51
   1-tetradecanoyl-sn-glycerol 3-phosphate + Tetradecanoyl-CoA (n-C14:0CoA) => Coenzyme A + 1,2-ditetradecanoyl-sn-glycerol 3-phosphate  (cytosol)
   Genes: ECOK1180_RS15050

14. CDP-diacylglycerol synthetase (n-C14:0), EC 2.7.7.41
   CTP + proton + 1,2-ditetradecanoyl-sn-glycerol 3-phosphate => CDP-1,2-ditetradecanoylglycerol + Diphosphate  (cytosol)
   Genes: ECOK1180_RS03150 or ECOK1180_RS12195

15. CDP-Diacylglycerol pyrophostatase (n-C14:0), EC 3.6.1.26
   CDP-1,2-ditetradecanoylglycerol + Water => CMP + 2 proton + 1,2-ditetradecanoyl-sn-glycerol 3-phosphate  (cytosol)
   Genes: ECOK1180_RS10380

16. Phosphatidylglycerol synthase (n-C14:0), EC 2.7.8.5
   CDP-1,2-ditetradecanoylglycerol + Glycerol 3-phosphate => CMP + proton + Phosphatidylglycerophosphate (ditetradecanoyl, n-C14:0)  (cytosol)
   Genes: ECOK1180_RS12190 or ECOK1180_RS23730

17. phosphatidylglycerol phosphate phosphatase (n-C14:0), EC 3.1.3.27
   Water + Phosphatidylglycerophosphate (ditetradecanoyl, n-C14:0) => Phosphatidylglycerol (ditetradecanoyl, n-C14:0) + hydrogenphosphate  (cytosol)
   Genes: ECOK1180_RS13400 or ECOK1180_RS19040

18. myristoyl-cardiolipin synthase, EC 2.7.8.-
   2 Phosphatidylglycerol (ditetradecanoyl, n-C14:0) <=> cardiolipin (tetratetradecanoyl, n-C14:0) + Glycerol  (cytosol)
   Genes: ECOK1180_RS17495 or ECOK1180_RS00135

19. palmitoyl-cardiolipin synthase, EC 2.7.8.-
   2 Phosphatidylglycerol (dihexadecanoyl, n-C16:0) <=> cardiolipin (tetrahexadecanoyl, n-C16:0) + Glycerol  (cytosol)
   Genes: ECOK1180_RS00135 or ECOK1180_RS17495

20. stearoyl-cardiolipin synthase, EC 2.7.8.-
   2 Phosphatidylglycerol (dioctadecanoyl, n-C18:0) <=> cardiolipin (tetraoctadecanoyl, n-C18:0) + Glycerol  (cytosol)
   Genes: ECOK1180_RS00135 or ECOK1180_RS17495

21. anteisopentadecanoyl-cardiolipin synthase, EC 2.7.8.-
   2 Phosphatidylglycerol (12-methyl-tetradecanoyl, anteiso-C15) <=> cardiolipin (12-methyl-tetradecanoyl, anteiso-C15) + Glycerol  (cytosol)
   Genes: ECOK1180_RS17495 or ECOK1180_RS00135

22. anteisoheptadecanoyl-cardiolipin synthase, EC 2.7.8.-
   2 Phosphatidylglycerol (14-methyl-hexadecanoyl, anteiso-C17) <=> cardiolipin (14-methyl-hexadecanoyl, anteiso-C17) + Glycerol  (cytosol)
   Genes: ECOK1180_RS00135 or ECOK1180_RS17495

23. isotetradecanoyl-cardiolipin synthase, EC 2.7.8.-
   2 Phosphatidylglycerol (12-methyltridecanoyl, iso-C14) <=> cardiolipin (12-methyl-tridecanoyl, iso-C14) + Glycerol  (cytosol)
   Genes: ECOK1180_RS00135 or ECOK1180_RS17495

24. isopentadecanoyl-cardiolipin synthase, EC 2.7.8.-
   2 Phosphatidylglycerol (13-methyltetradecanoyl, iso-C15) <=> cardiolipin (13-methyl-tetradecanoyl, iso-C15) + Glycerol  (cytosol)
   Genes: ECOK1180_RS17495 or ECOK1180_RS00135

25. isohexadecanoyl-cardiolipin synthase, EC 2.7.8.-
   2 Phosphatidylglycerol (14-methylpentadecanoyl, iso-C16) <=> cardiolipin (14-methyl-pentadecanoyl, iso-C16) + Glycerol  (cytosol)
   Genes: ECOK1180_RS00135 or ECOK1180_RS17495

26. isoheptadecanoyl-cardiolipin synthase, EC 2.7.8.-
   2 Phosphatidylglycerol (15-methyl-hexadecanoyl, iso-C17) <=> cardiolipin (15-methyl-hexadecanoyl, iso-C17) + Glycerol  (cytosol)
   Genes: ECOK1180_RS17495 or ECOK1180_RS00135

27. Glycerol dehydrogenase, EC 1.1.1.6
   Glycerol + Nicotinamide adenine dinucleotide => glycerone + proton + Nicotinamide adenine dinucleotide - reduced  (cytosol)
   Genes: ECOK1180_RS19780 or ECOK1180_RS10240

28. Glycerol Kinase, EC 2.7.1.30
   ATP + Glycerol => ADP + Glycerol 3-phosphate + proton  (cytosol)
   Genes: ECOK1180_RS10340

29. glycerol-3-phosphate acyltransferase (C12:0), EC 2.3.1.15
   Dodecanoyl-ACP (n-C12:0ACP) + Glycerol 3-phosphate => 1-acyl-sn-glycerol 3-phosphate(2-) + acyl carrier protein  (cytosol)
   Genes: ECOK1180_RS09720 or (ECOK1180_RS02100 and ECOK1180_RS14875)

30. 1-tetradecanoyl-sn-glycerol 3-phosphate O-acyltransferase (n-C12:0), EC 2.3.1.51
   1-acyl-sn-glycerol 3-phosphate(2-) + Dodecanoyl-ACP (n-C12:0ACP) => acyl carrier protein + 1,2-didodecanoyl-sn-glycerol 3-phosphate  (cytosol)
   Genes: ECOK1180_RS15050

31. CDP-diacylglycerol synthetase (n-C12:0), EC 2.7.7.41
   CTP + proton + 1,2-didodecanoyl-sn-glycerol 3-phosphate => CDP-1,2-didodecanoylglycerol + Diphosphate  (cytosol)
   Genes: ECOK1180_RS12195 or ECOK1180_RS03150

32. CDP-Diacylglycerol pyrophostatase (n-C12:0), EC 3.6.1.26
   CDP-1,2-didodecanoylglycerol + Water => CMP + 2 proton + 1,2-didodecanoyl-sn-glycerol 3-phosphate  (cytosol)
   Genes: ECOK1180_RS10380

33. Phosphatidylglycerol synthase (n-C12:0), EC 2.7.8.5
   CDP-1,2-didodecanoylglycerol + Glycerol 3-phosphate => CMP + proton + Phosphatidylglycerophosphate (didodecanoyl, n-C12:0)  (cytosol)
   Genes: ECOK1180_RS23730 or ECOK1180_RS12190

34. phosphatidylglycerol phosphate phosphatase (n-C14:0), EC 3.1.3.27
   Water + Phosphatidylglycerophosphate (didodecanoyl, n-C12:0) => Phosphatidylglycerol (didodecanoyl, n-C12:0) + hydrogenphosphate  (cytosol)
   Genes: ECOK1180_RS13400 or ECOK1180_RS19040

35. Phosphatidylserine syntase (n-C12:0), EC 2.7.8.8
   CDP-1,2-didodecanoylglycerol + L-serine => CMP + proton + phosphatidylserine (didodecanoyl, n-C12:0)  (cytosol)
   Genes: ECOK1180_RS09340

36. Phosphatidylserine decarboxylase (n-C12:0), EC 4.1.1.65
   proton + phosphatidylserine (didodecanoyl, n-C12:0) => Carbon dioxide + phosphatidylethanolamine (didodecanoyl, n-C12:0)  (cytosol)
   Genes: ECOK1180_RS04995

37. Lysophospholipase L1 (2-acylglycerophosphotidate, n-C12:0), EC 3.1.1.5
   1-acyl-sn-glycerol 3-phosphate(2-) + Water => laurate + Glycerol 3-phosphate + proton  (cytosol)
   Genes: ECOK1180_RS10850

38. glycerol-3-phosphate acyltransferase (C14:0), EC 2.3.1.15
   Glycerol 3-phosphate + Myristoyl-ACP (n-C14:0ACP) => 1-tetradecanoyl-sn-glycerol 3-phosphate + acyl carrier protein  (cytosol)
   Genes: ECOK1180_RS09720 or (ECOK1180_RS14875 and ECOK1180_RS02100)

39. 1-tetradecanoyl-sn-glycerol 3-phosphate O-acyltransferase (n-C14:0), EC 2.3.1.51
   1-tetradecanoyl-sn-glycerol 3-phosphate + Myristoyl-ACP (n-C14:0ACP) => acyl carrier protein + 1,2-ditetradecanoyl-sn-glycerol 3-phosphate  (cytosol)
   Genes: ECOK1180_RS15050

40. Lysophospholipase L1 (2-acylglycerophosphotidate, n-C14:0), EC 3.1.1.5
   1-tetradecanoyl-sn-glycerol 3-phosphate + Water => Glycerol 3-phosphate + proton + tetradecanoate (n-C14:0)  (cytosol)
   Genes: ECOK1180_RS10850

41. glycerol-3-phosphate acyltransferase (C14:1), EC 2.3.1.15
   Glycerol 3-phosphate + cis-tetradec-7-enoyl-[acyl-carrier protein] (n-C14:1) => 1-tetradec-7-enoyl-sn-glycerol 3-phosphate + acyl carrier protein  (cytosol)
   Genes: ECOK1180_RS09720 or (ECOK1180_RS02100 and ECOK1180_RS14875)

42. 1-tetradec-7-enoyl-sn-glycerol 3-phosphate O-acyltransferase (n-C14:1), EC 2.3.1.51
   1-tetradec-7-enoyl-sn-glycerol 3-phosphate + cis-tetradec-7-enoyl-[acyl-carrier protein] (n-C14:1) => acyl carrier protein + 1,2-ditetradec-7-enoyl-sn-glycerol 3-phosphate  (cytosol)
   Genes: ECOK1180_RS15050

43. CDP-diacylglycerol synthetase (n-C14:1), EC 2.7.7.41
   CTP + proton + 1,2-ditetradec-7-enoyl-sn-glycerol 3-phosphate => CDP-1,2-ditetradec-7-enoylglycerol + Diphosphate  (cytosol)
   Genes: ECOK1180_RS03150 or ECOK1180_RS12195

44. CDP-Diacylglycerol pyrophostatase (n-C14:1), EC 3.6.1.26
   CDP-1,2-ditetradec-7-enoylglycerol + Water => CMP + 2 proton + 1,2-ditetradec-7-enoyl-sn-glycerol 3-phosphate  (cytosol)
   Genes: ECOK1180_RS10380

45. Phosphatidylglycerol synthase (n-C14:1), EC 2.7.8.5
   CDP-1,2-ditetradec-7-enoylglycerol + Glycerol 3-phosphate => CMP + proton + Phosphatidylglycerophosphate (ditetradec-7-enoyl, n-C14:1)  (cytosol)
   Genes: ECOK1180_RS12190 or ECOK1180_RS23730

46. phosphatidylglycerol phosphate phosphatase (n-C14:1), EC 3.1.3.27
   Water + Phosphatidylglycerophosphate (ditetradec-7-enoyl, n-C14:1) => Phosphatidylglycerol (ditetradec-7-enoyl, n-C14:1) + hydrogenphosphate  (cytosol)
   Genes: ECOK1180_RS13400 or ECOK1180_RS19040

47. Phosphatidylserine syntase (n-C14:1), EC 2.7.8.8
   CDP-1,2-ditetradec-7-enoylglycerol + L-serine => CMP + proton + phosphatidylserine (ditetradec-7-enoyl, n-C14:1)  (cytosol)
   Genes: ECOK1180_RS09340

48. Phosphatidylserine decarboxylase (n-C14:1), EC 4.1.1.65
   proton + phosphatidylserine (ditetradec-7-enoyl, n-C14:1) => Carbon dioxide + phosphatidylethanolamine (ditetradec-7-enoyl, n-C14:1)  (cytosol)
   Genes: ECOK1180_RS04995

49. Lysophospholipase L1 (2-acylglycerophosphotidate, n-C14:1), EC 3.1.1.5
   1-tetradec-7-enoyl-sn-glycerol 3-phosphate + Water => Glycerol 3-phosphate + proton + tetradecenoate (n-C14:1)  (cytosol)
   Genes: ECOK1180_RS10850

50. glycerol-3-phosphate acyltransferase (C16:0), EC 2.3.1.15
   Glycerol 3-phosphate + Palmitoyl-ACP (n-C16:0ACP) => 1-hexadecanoyl-sn-glycerol 3-phosphate + acyl carrier protein  (cytosol)
   Genes: ECOK1180_RS09720 or (ECOK1180_RS14875 and ECOK1180_RS02100)

51. palmitoyl-1-acylglycerol-3-phosphate O-acyltransferase, EC 2.3.1.51
   1-hexadecanoyl-sn-glycerol 3-phosphate + Palmitoyl-CoA (n-C16:0CoA) => Coenzyme A + 1,2-dihexadecanoyl-sn-glycerol 3-phosphate  (cytosol)
   Genes: ECOK1180_RS15050

52. CDP-diacylglycerol synthetase (n-C16:0), EC 2.7.7.41
   CTP + proton + 1,2-dihexadecanoyl-sn-glycerol 3-phosphate => CDP-1,2-dihexadecanoylglycerol + Diphosphate  (cytosol)
   Genes: ECOK1180_RS12195 or ECOK1180_RS03150

53. CDP-Diacylglycerol pyrophostatase (n-C16:0), EC 3.6.1.26
   CDP-1,2-dihexadecanoylglycerol + Water => CMP + 2 proton + 1,2-dihexadecanoyl-sn-glycerol 3-phosphate  (cytosol)
   Genes: ECOK1180_RS10380

54. Phosphatidylglycerol synthase (n-C16:0), EC 2.7.8.5
   CDP-1,2-dihexadecanoylglycerol + Glycerol 3-phosphate => CMP + proton + Phosphatidylglycerophosphate (dihexadecanoyl, n-C16:0)  (cytosol)
   Genes: ECOK1180_RS12190 or ECOK1180_RS23730

55. phosphatidylglycerol phosphate phosphatase (n-C16:0), EC 3.1.3.27
   Water + Phosphatidylglycerophosphate (dihexadecanoyl, n-C16:0) => Phosphatidylglycerol (dihexadecanoyl, n-C16:0) + hydrogenphosphate  (cytosol)
   Genes: ECOK1180_RS13400 or ECOK1180_RS19040

56. Phosphatidylserine syntase (n-C16:0), EC 2.7.8.8
   CDP-1,2-dihexadecanoylglycerol + L-serine => CMP + proton + phosphatidylserine (dihexadecanoyl, n-C16:0)  (cytosol)
   Genes: ECOK1180_RS09340

57. Phosphatidylserine decarboxylase (n-C16:0), EC 4.1.1.65
   proton + phosphatidylserine (dihexadecanoyl, n-C16:0) => Carbon dioxide + phosphatidylethanolamine (dihexadecanoyl, n-C16:0)  (cytosol)
   Genes: ECOK1180_RS04995

58. 1-hexadecanoyl-sn-glycerol 3-phosphate O-acyltransferase (n-C16:0), EC 2.3.1.51
   1-hexadecanoyl-sn-glycerol 3-phosphate + Palmitoyl-ACP (n-C16:0ACP) => acyl carrier protein + 1,2-dihexadecanoyl-sn-glycerol 3-phosphate  (cytosol)
   Genes: ECOK1180_RS15050

59. Lysophospholipase L1 (2-acylglycerophosphotidate, n-C16:0), EC 3.1.1.5
   1-hexadecanoyl-sn-glycerol 3-phosphate + Water => Glycerol 3-phosphate + proton + Hexadecanoate (n-C16:0)  (cytosol)
   Genes: ECOK1180_RS10850

60. glycerol-3-phosphate acyltransferase (C16:1), EC 2.3.1.15
   Glycerol 3-phosphate + cis-hexadec-9-enoyl-[acyl-carrier protein] (n-C16:1) => 1-hexadec-9-enoyl-sn-glycerol 3-phosphate + acyl carrier protein  (cytosol)
   Genes: ECOK1180_RS09720 or (ECOK1180_RS02100 and ECOK1180_RS14875)

61. 1-hexadec-7-enoyl-sn-glycerol 3-phosphate O-acyltransferase (n-C16:1), EC 2.3.1.51
   1-hexadec-9-enoyl-sn-glycerol 3-phosphate + cis-hexadec-9-enoyl-[acyl-carrier protein] (n-C16:1) => acyl carrier protein + 1,2-dihexadec-9-enoyl-sn-glycerol 3-phosphate  (cytosol)
   Genes: ECOK1180_RS15050

62. CDP-diacylglycerol synthetase (n-C16:1), EC 2.7.7.41
   CTP + proton + 1,2-dihexadec-9-enoyl-sn-glycerol 3-phosphate => CDP-1,2-dihexadec-9-enoylglycerol + Diphosphate  (cytosol)
   Genes: ECOK1180_RS12195 or ECOK1180_RS03150

63. CDP-Diacylglycerol pyrophostatase (n-C16:1), EC 3.6.1.26
   CDP-1,2-dihexadec-9-enoylglycerol + Water => CMP + 2 proton + 1,2-dihexadec-9-enoyl-sn-glycerol 3-phosphate  (cytosol)
   Genes: ECOK1180_RS10380

64. Phosphatidylglycerol synthase (n-C16:1), EC 2.7.8.5
   CDP-1,2-dihexadec-9-enoylglycerol + Glycerol 3-phosphate => CMP + proton + Phosphatidylglycerophosphate (dihexadec-9-enoyl, n-C16:1)  (cytosol)
   Genes: ECOK1180_RS12190 or ECOK1180_RS23730

65. phosphatidylglycerol phosphate phosphatase (n-C16:1), EC 3.1.3.27
   Water + Phosphatidylglycerophosphate (dihexadec-9-enoyl, n-C16:1) => Phosphatidylglycerol (dihexadec-9-enoyl, n-C16:1) + hydrogenphosphate  (cytosol)
   Genes: ECOK1180_RS13400 or ECOK1180_RS19040

66. Phosphatidylserine syntase (n-C16:1), EC 2.7.8.8
   CDP-1,2-dihexadec-9-enoylglycerol + L-serine => CMP + proton + phosphatidylserine (dihexadec-9-enoyl, n-C16:1)  (cytosol)
   Genes: ECOK1180_RS09340

67. Phosphatidylserine decarboxylase (n-C16:1), EC 4.1.1.65
   proton + phosphatidylserine (dihexadec-9-enoyl, n-C16:1) => Carbon dioxide + phosphatidylethanolamine (dihexadec-9enoyl, n-C16:1)  (cytosol)
   Genes: ECOK1180_RS04995

68. Lysophospholipase L1 (2-acylglycerophosphotidate, n-C16:1), EC 3.1.1.5
   1-hexadec-9-enoyl-sn-glycerol 3-phosphate + Water => Glycerol 3-phosphate + proton + Hexadecenoate (n-C16:1)  (cytosol)
   Genes: ECOK1180_RS10850

69. glycerol-3-phosphate acyltransferase (C18:0), EC 2.3.1.15
   Glycerol 3-phosphate + Octadecanoyl-ACP (n-C18:0ACP) => 1-octadecanoyl-sn-glycerol 3-phosphate + acyl carrier protein  (cytosol)
   Genes: ECOK1180_RS09720 or (ECOK1180_RS02100 and ECOK1180_RS14875)

70. stearoyl-1-acylglycerol-3-phosphate O-acyltransferase, EC 2.3.1.51
   1-octadecanoyl-sn-glycerol 3-phosphate + Stearoyl-CoA (n-C18:0CoA) => Coenzyme A + 1,2-dioctadecanoyl-sn-glycerol 3-phosphate  (cytosol)
   Genes: ECOK1180_RS15050

71. CDP-diacylglycerol synthetase (n-C18:0), EC 2.7.7.41
   CTP + proton + 1,2-dioctadecanoyl-sn-glycerol 3-phosphate => CDP-1,2-dioctadecanoylglycerol + Diphosphate  (cytosol)
   Genes: ECOK1180_RS12195 or ECOK1180_RS03150

72. CDP-Diacylglycerol pyrophostatase (n-C18:0), EC 3.6.1.26
   CDP-1,2-dioctadecanoylglycerol + Water => CMP + 2 proton + 1,2-dioctadecanoyl-sn-glycerol 3-phosphate  (cytosol)
   Genes: ECOK1180_RS10380

73. Phosphatidylglycerol synthase (n-C18:0), EC 2.7.8.5
   CDP-1,2-dioctadecanoylglycerol + Glycerol 3-phosphate => CMP + proton + Phosphatidylglycerophosphate (dioctadecanoyl, n-C18:0)  (cytosol)
   Genes: ECOK1180_RS12190 or ECOK1180_RS23730

74. phosphatidylglycerol phosphate phosphatase (n-C18:0), EC 3.1.3.27
   Water + Phosphatidylglycerophosphate (dioctadecanoyl, n-C18:0) => Phosphatidylglycerol (dioctadecanoyl, n-C18:0) + hydrogenphosphate  (cytosol)
   Genes: ECOK1180_RS13400 or ECOK1180_RS19040

75. Phosphatidylserine syntase (n-C18:0), EC 2.7.8.8
   CDP-1,2-dioctadecanoylglycerol + L-serine => CMP + proton + phosphatidylserine (dioctadecanoyl, n-C18:0)  (cytosol)
   Genes: ECOK1180_RS09340

76. Phosphatidylserine decarboxylase (n-C18:0), EC 4.1.1.65
   proton + phosphatidylserine (dioctadecanoyl, n-C18:0) => Carbon dioxide + phosphatidylethanolamine (dioctadecanoyl, n-C18:0)  (cytosol)
   Genes: ECOK1180_RS04995

77. 1-octadecanoyl-sn-glycerol 3-phosphate O-acyltransferase (n-C18:0), EC 2.3.1.51
   1-octadecanoyl-sn-glycerol 3-phosphate + Octadecanoyl-ACP (n-C18:0ACP) => acyl carrier protein + 1,2-dioctadecanoyl-sn-glycerol 3-phosphate  (cytosol)
   Genes: ECOK1180_RS15050

78. Lysophospholipase L1 (2-acylglycerophosphotidate, n-C18:0), EC 3.1.1.5
   1-octadecanoyl-sn-glycerol 3-phosphate + Water => Glycerol 3-phosphate + proton + octadecanoate (n-C18:0)  (cytosol)
   Genes: ECOK1180_RS10850

79. glycerol-3-phosphate acyltransferase (C18:1), EC 2.3.1.15
   Glycerol 3-phosphate + cis-octadec-11-enoyl-[acyl-carrier protein] (n-C18:1) => 1-octadec-11-enoyl-sn-glycerol 3-phosphate + acyl carrier protein  (cytosol)
   Genes: ECOK1180_RS09720 or (ECOK1180_RS14875 and ECOK1180_RS02100)

80. 1-octadec-7-enoyl-sn-glycerol 3-phosphate O-acyltransferase (n-C18:1), EC 2.3.1.51
   1-octadec-11-enoyl-sn-glycerol 3-phosphate + cis-octadec-11-enoyl-[acyl-carrier protein] (n-C18:1) => acyl carrier protein + 1,2-dioctadec-11-enoyl-sn-glycerol 3-phosphate  (cytosol)
   Genes: ECOK1180_RS15050

81. CDP-diacylglycerol synthetase (n-C18:1), EC 2.7.7.41
   CTP + proton + 1,2-dioctadec-11-enoyl-sn-glycerol 3-phosphate => CDP-1,2-dioctadec-11-enoylglycerol + Diphosphate  (cytosol)
   Genes: ECOK1180_RS03150 or ECOK1180_RS12195

82. CDP-Diacylglycerol pyrophostatase (n-C18:1), EC 3.6.1.26
   CDP-1,2-dioctadec-11-enoylglycerol + Water => CMP + 2 proton + 1,2-dioctadec-11-enoyl-sn-glycerol 3-phosphate  (cytosol)
   Genes: ECOK1180_RS10380

83. Phosphatidylglycerol synthase (n-C18:1), EC 2.7.8.5
   CDP-1,2-dioctadec-11-enoylglycerol + Glycerol 3-phosphate => CMP + proton + Phosphatidylglycerophosphate (dioctadec-11-enoyl, n-C18:1)  (cytosol)
   Genes: ECOK1180_RS12190 or ECOK1180_RS23730

84. phosphatidylglycerol phosphate phosphatase (n-C18:1), EC 3.1.3.27
   Water + Phosphatidylglycerophosphate (dioctadec-11-enoyl, n-C18:1) => Phosphatidylglycerol (dioctadec-11-enoyl, n-C18:1) + hydrogenphosphate  (cytosol)
   Genes: ECOK1180_RS13400 or ECOK1180_RS19040

85. Phosphatidylserine syntase (n-C18:1), EC 2.7.8.8
   CDP-1,2-dioctadec-11-enoylglycerol + L-serine => CMP + proton + phosphatidylserine (dioctadec-11-enoyl, n-C18:1)  (cytosol)
   Genes: ECOK1180_RS09340

86. Phosphatidylserine decarboxylase (n-C18:1), EC 4.1.1.65
   proton + phosphatidylserine (dioctadec-11-enoyl, n-C18:1) => Carbon dioxide + phosphatidylethanolamine (dioctadec-11-enoyl, n-C18:1)  (cytosol)
   Genes: ECOK1180_RS04995

87. Lysophospholipase L1 (2-acylglycerophosphotidate, n-C18:1), EC 3.1.1.5
   1-octadec-11-enoyl-sn-glycerol 3-phosphate + Water => Glycerol 3-phosphate + proton + octadecenoate (n-C18:1)  (cytosol)
   Genes: ECOK1180_RS10850

88. anteisopentadecanoyl-glycerol-3-phosphate O-acyltransferase, EC 2.3.1.15
   fa4coa,Anteiso-C15:0 CoA Anteisopentadecanoyl-CoA + Glycerol 3-phosphate + proton => 1-anteisopentadecanoyl-sn-glycerol 3-phosphate (12-methyl-tetradecanoyl, anteiso-C15) + Coenzyme A  (cytosol)
   Genes: ECOK1180_RS09720 or (ECOK1180_RS02100 and ECOK1180_RS14875)

89. anteisopentadecanoyl-1-acylglycerol-3-phosphate O-acyltransferase, EC 2.3.1.51
   1-anteisopentadecanoyl-sn-glycerol 3-phosphate (12-methyl-tetradecanoyl, anteiso-C15) + fa4coa,Anteiso-C15:0 CoA Anteisopentadecanoyl-CoA => Coenzyme A + proton + 1,2-dianteisopentadecanoyl-sn-glycerol 3-phosphate (12-methyl-tetradecanoyl, anteiso-C15)  (cytosol)
   Genes: ECOK1180_RS15050

90. anteisopentadecanoyl-phosphatidate cytidylyltransferase, EC 2.7.7.41
   CTP + proton + 1,2-dianteisopentadecanoyl-sn-glycerol 3-phosphate (12-methyl-tetradecanoyl, anteiso-C15) => CDP-1,2-dianteisopentadecanoylglycerol (12-methyl-tetradecanoyl, anteiso-C15) + Diphosphate  (cytosol)
   Genes: ECOK1180_RS03150 or ECOK1180_RS12195

91. anteisopentadecanoyl-CDPdiacylglycerolsn-glycerol-3-phosphate 3-phosphatidyltransferase, EC 2.7.8.5
   CDP-1,2-dianteisopentadecanoylglycerol (12-methyl-tetradecanoyl, anteiso-C15) + Glycerol 3-phosphate => CMP + proton + Phosphatidylglycerophosphate (12-methyl-tetradecanoyl, anteiso-C15)  (cytosol)
   Genes: ECOK1180_RS23730 or ECOK1180_RS12190

92. anteisopentadecanoyl-Phosphatidylglycerophosphate phosphohydrolase, EC 3.1.3.27
   Water + Phosphatidylglycerophosphate (12-methyl-tetradecanoyl, anteiso-C15) => Phosphatidylglycerol (12-methyl-tetradecanoyl, anteiso-C15) + hydrogenphosphate  (cytosol)
   Genes: ECOK1180_RS13400 or ECOK1180_RS19040

93. anteisopentadecanoyl-CDPdiacylglycerol-serine O-phosphatidyltransferase, EC 2.7.8.8
   CDP-1,2-dianteisopentadecanoylglycerol (12-methyl-tetradecanoyl, anteiso-C15) + L-serine => CMP + proton + Phosphatidylserine (12-methyl-tetradecanoyl, anteiso-C15)  (cytosol)
   Genes: ECOK1180_RS09340

94. anteisopentadecanoyl-phosphatidylserine decarboxylase, EC 4.1.1.65
   proton + Phosphatidylserine (12-methyl-tetradecanoyl, anteiso-C15) => Carbon dioxide + Phosphatidylethanolamine (12-methyl-tetradecanoyl, anteiso-C15)  (cytosol)
   Genes: ECOK1180_RS04995

95. anteisoheptadecanoyl-glycerol-3-phosphate O-acyltransferase, EC 2.3.1.15
   fa12coa,Anteiso-C17:0 CoA Anteisoheptadecanoyl-CoA + Glycerol 3-phosphate => 1-anteisoheptadecanoyl-sn-glycerol 3-phosphate (14-methyl-hexadecanoyl, anteiso-C17) + Coenzyme A  (cytosol)
   Genes: ECOK1180_RS09720 or (ECOK1180_RS14875 and ECOK1180_RS02100)

96. anteisoheptadecanoyl-1-acylglycerol-3-phosphate O-acyltransferase, EC 2.3.1.51
   1-anteisoheptadecanoyl-sn-glycerol 3-phosphate (14-methyl-hexadecanoyl, anteiso-C17) + fa12coa,Anteiso-C17:0 CoA Anteisoheptadecanoyl-CoA => Coenzyme A + 1,2-dianteisoheptadecanoyl-sn-glycerol 3-phosphate (14-methyl-hexadecanoyl, anteiso-C17)  (cytosol)
   Genes: ECOK1180_RS15050

97. anteisoheptadecanoyl-phosphatidate cytidylyltransferase, EC 2.7.7.41
   CTP + proton + 1,2-dianteisoheptadecanoyl-sn-glycerol 3-phosphate (14-methyl-hexadecanoyl, anteiso-C17) => CDP-1,2-dianteisoheptadecanoylglycerol (14-methyl-hexadecanoyl, anteiso-C17) + Diphosphate  (cytosol)
   Genes: ECOK1180_RS03150 or ECOK1180_RS12195

98. anteisoheptadecanoyl-CDPdiacylglycerolsn-glycerol-3-phosphate 3-phosphatidyltransferase, EC 2.7.8.5
   CDP-1,2-dianteisoheptadecanoylglycerol (14-methyl-hexadecanoyl, anteiso-C17) + Glycerol 3-phosphate => CMP + proton + Phosphatidylglycerophosphate (14-methyl-hexadecanoyl, anteiso-C17)  (cytosol)
   Genes: ECOK1180_RS23730 or ECOK1180_RS12190

Subsystem: Glycerophospholipid metabolism